1236608.7 (emmamglass/PATHGENN): Limonene and pinene degradation
Organism: Moraxella catarrhalis BBH18
8 reactions and 5 genes.
The model file names no subsystems; reactions are grouped by the subsystem or pathway that their identifiers have in BiGG, VMH, KEGG or MetaCyc, so a group may be only a fragment of its pathway.
The model names genes by KEGG entries, such as anx:ACH33_09500. These are probably homologs, not this organism's own genes.

1. cis-2-Methyl-5-isopropylhexa-2,5-dienoyl-CoA hydro-lyase, EC 4.2.1.17
   cis-2-Methyl-5-isopropylhexa-2,5-dienoyl-CoA + H2O <=> 3-Hydroxy-2,6-dimethyl-5-methylene-heptanoyl-CoA  (cytosol)
   Genes: anx:ACH33_09500 or mct:MCR_0091

2. trans-2-Methyl-5-isopropylhexa-2,5-dienoyl-CoA hydro-lyase, EC 4.2.1.17
   trans-2-Methyl-5-isopropylhexa-2,5-dienoyl-CoA + H2O <=> 3-Hydroxy-2,6-dimethyl-5-methylene-heptanoyl-CoA  (cytosol)
   Genes: anx:ACH33_09500 or mct:MCR_0091

3. 4-isopropenyl-7-methyloxepan-2-one lactonohydrolase, EC 3.1.1.83
   (4S,7R)-4-Isopropenyl-7-methyl-2-oxo-oxepanone + H2O => (3S)-6-Hydroxy-3-isopropenyl-heptanoate + H+  (cytosol)
   Genes: lmoi:VV02_16325

4. limonene,NADPH:oxygen oxidoreductase, EC 1.14.13.107
   (+)-Limonene + NADPH + O2 + H+ => Limonene oxide + H2O + NADP  (cytosol)
   Genes: cmb:CSW64_14700

5. (S)-limonene,NADH:oxygen oxidoreductase, EC 1.14.13.107
   Limonene + NADH + O2 + H+ => (4S)-Limonene-1,2-epoxide + H2O + NAD  (cytosol)
   Genes: cmb:CSW64_14700

6. Limonene 1,2-Monooxygenase, EC 1.14.13.107
   NADH + O2 + H+ + (+)-Limonene => H2O + NAD + Limonene oxide  (cytosol)
   Genes: cmb:CSW64_14700

7. (S)-limonene,NADPH:oxygen oxidoreductase, EC 1.14.13.107
   NADPH + O2 + H+ + Limonene => H2O + NADP + (4S)-Limonene-1,2-epoxide  (cytosol)
   Genes: cmb:CSW64_14700

8. Aldehyde:NAD+ oxidoreductase, EC 1.2.1.3
   Perillaldehyde + H2O + NAD <=> Perillic acid + NADH + 2 H+  (cytosol)
   Genes: sld:T261_0279

Genes: anx:ACH33_09500, mct:MCR_0091, lmoi:VV02_16325, cmb:CSW64_14700, sld:T261_0279